SRR9274601.asm1 (Gibbons-Lab/2021_microbiome_course_data): Glycine, serine and threonine metabolism
Organism: an organism or community that the file does not name
7 reactions and 9 genes.
The model file names no subsystems; reactions are grouped by the subsystem or pathway that their identifiers have in BiGG, VMH, KEGG or MetaCyc, so a group may be only a fragment of its pathway.

reaction | equation | compartment | EC | gene rule | PMID
ALAS | Glycine + H+ + Succinyl-CoA <-> 5-Amino-4-oxopentanoate + CO2 + CoA | cytosol | - | - | -
CHOLD3 | Choline + NADP+ -> Betaine aldehyde + H+ + NADPH | cytosol | - | k141_7_77 | -
GCCa: Glycine-cleavage complex | Glycine + H+ + Lipoylprotein S2X -> S Aminomethyldihydrolipoylprotein CH6NS2X + CO2 | cytosol | 1.4.4.2 | k141_281_61 or (k141_252_7 and k141_281_61) or (k141_103_21 and k141_265_36 and k141_281_61) | -
OBDHc: 2-Oxobutanoate dehydrogenase, cytosolic | 2-Oxobutanoate + CoA + NAD+ -> CO2 + NADH + Propanoyl-CoA | cytosol | - | (k141_127_131 and k141_203_13) or (k141_127_131 and k141_265_36) | -
SERDA | L-Serine -> 2-aminoprop-2-enoate + H2O + H+ | cytosol | - | k141_174_25 | -
APDH | 2-aminoprop-2-enoate + H2O + H+ -> Ammonium + Pyruvate | cytosol | - | - | -
SERR: Serine racemase | L-Serine <-> D-Serine | cytosol | 5.1.1.10, 5.1.1.18 | k141_122_25 | -

Genes: k141_7_77, k141_281_61, k141_252_7, k141_103_21, k141_265_36, k141_127_131, k141_203_13, k141_174_25, k141_122_25